Alanine, aspartate and glutamate metabolism in Paenibacillus odorifer
Subsystem of KBase model GCF_000758725.1, a genome-scale metabolic model of Paenibacillus odorifer. It holds 12 reactions and 22 genes.
The model file names no subsystems; reactions are grouped by the subsystem or pathway that their identifiers have in BiGG, VMH, KEGG or MetaCyc, so a group may be only a fragment of its pathway.

reaction | equation | compartment | EC | gene rule | PMID
rxn00262_c0: L-Aspartic acid:oxygen oxidoreductase (deaminating) | H2O + O2 + L-Aspartate -> NH3 + H2O2 + Oxaloacetate | cytosol | 1.4.3.16, 1.4.3.2 | nadB | -
rxn00260_c0: L-Aspartate:2-oxoglutarate aminotransferase | 2-Oxoglutarate + L-Aspartate <-> L-Glutamate + Oxaloacetate | cytosol | 2.6.1.1 | pdxR and PODO_RS22845 and PODO_RS04990 and pdxR and PODO_RS08355 and PODO_RS08075 and pdxR and PODO_RS24830 and pdxR and PODO_RS05865 and pdxR | -
rxn00555_c0: L-glutamine:D-fructose-6-phosphate isomerase (deaminating) | L-Glutamine + D-fructose-6-phosphate <-> L-Glutamate + D-Glucosamine phosphate | cytosol | 2.6.1.16 | glmS | -
rxn00187_c0: L-Glutamate:ammonia ligase (ADP-forming) | ATP + NH3 + L-Glutamate -> ADP + Phosphate + L-Glutamine + H+ | cytosol | 6.3.1.2 | glnA and glnA | -
rxn00416_c0: L-aspartate:L-glutamine amido-ligase (AMP-forming) | H2O + ATP + L-Aspartate + L-Glutamine -> PPi + AMP + L-Glutamate + 2 H+ + L-Asparagine | cytosol | 6.3.5.4 | asnB | -
rxn00184_c0: L-Glutamate:NADP+ oxidoreductase (deaminating) | H2O + NADP + L-Glutamate <-> NADPH + NH3 + 2-Oxoglutarate + H+ | cytosol | 1.4.1.3, 1.4.1.4 | gdhA | -
rxn00085_c0: L-Glutamate:NADP+ oxidoreductase (transaminating) | NADP + 2 L-Glutamate <-> NADPH + 2-Oxoglutarate + L-Glutamine + H+ | cytosol | 1.4.1.13 | amaP and PODO_RS09660 and gltB and PODO_RS01600 and PODO_RS16375 | -
rxn00272_c0: L-Alanine:glyoxylate aminotransferase | L-Alanine + Glyoxalate <-> Pyruvate + Glycine | cytosol | 2.6.1.44 | PODO_RS06425 | -
rxn00278_c0: L-Alanine:NAD+ oxidoreductase (deaminating) | H2O + NAD + L-Alanine <-> NADH + NH3 + Pyruvate + H+ | cytosol | 1.4.1.1 | ald | -
rxn01434_c0: L-Citrulline:L-aspartate ligase (AMP-forming) | ATP + L-Aspartate + Citrulline <-> PPi + AMP + 2 H+ + L-Argininosuccinate | cytosol | 6.3.4.5 | PODO_RS27620 | -
rxn00802_c0: 2-(Nomega-L-arginino)succinate arginine-lyase (fumarate-forming) | L-Argininosuccinate <-> L-Arginine + Fumarate | cytosol | 4.3.2.1 | argH | -
rxn00347_c0: L-Aspartate ammonia-lyase | L-Aspartate <-> NH3 + Fumarate | cytosol | 3.5.1.38, 4.3.1.1 | aspA | -

Genes: nadB, asnB, argH, PODO_RS06425, glmS, glnA, gdhA, ald, pdxR, PODO_RS22845, PODO_RS04990, PODO_RS08355, PODO_RS08075, PODO_RS24830, PODO_RS05865, PODO_RS27620, amaP, PODO_RS09660, gltB, PODO_RS01600, PODO_RS16375, aspA